Pathway: Phosphonate and phosphinate metabolism - Escherichia coli K-12 BW2952
KEGG pathway ebw00440
Organism: Escherichia coli K-12 BW2952 (Prokaryotes > Bacteria > Enterobacteria > Escherichia)
Projected from a reference pathway through KEGG orthologs, so not all of it need apply to this organism.
Class: Metabolism > Metabolism of other amino acids

[Reactions]
- Methylphosphonate => alpha-D-Ribose 1-methylphosphonate 5-triphosphate. ATP + Methylphosphonate <=> alpha-D-Ribose 1-methylphosphonate 5-triphosphate + Adenine (R10185, EC 2.7.8.37). Catalysed by alpha-D-ribose 1-methylphosphonate 5-triphosphate synthase subunit PhnL: phnL (BWG_3811); alpha-D-ribose 1-methylphosphonate 5-triphosphate synthase subunit PhnI: phnI (BWG_3814); alpha-D-ribose 1-methylphosphonate 5-triphosphate synthase subunit PhnH: phnH (BWG_3815); alpha-D-ribose 1-methylphosphonate 5-triphosphate synthase subunit PhnG: phnG (BWG_3816).
- alpha-D-Ribose 1-methylphosphonate 5-triphosphate => alpha-D-Ribose 1-methylphosphonate 5-phosphate. alpha-D-Ribose 1-methylphosphonate 5-triphosphate + H2O <=> alpha-D-Ribose 1-methylphosphonate 5-phosphate + Diphosphate (R10186, EC 3.6.1.63). Catalysed by alpha-D-ribose 1-methylphosphonate 5-triphosphate diphosphatase: phnM (BWG_3810).
- alpha-D-Ribose 1-methylphosphonate 5-phosphate => Methane + alpha-D-Ribose 1,2-cyclic phosphate 5-phosphate. alpha-D-Ribose 1-methylphosphonate 5-phosphate + S-Adenosyl-L-methionine + Reduced acceptor <=> alpha-D-Ribose 1,2-cyclic phosphate 5-phosphate + Methane + L-Methionine + 5'-Deoxyadenosine + Acceptor (R10204, EC 4.7.1.1). Catalysed by alpha-D-ribose 1-methylphosphonate 5-phosphate C-P lyase: phnJ (BWG_3813).
- alpha-D-Ribose 1,2-cyclic phosphate 5-phosphate => D-Ribose 1,5-bisphosphate. alpha-D-Ribose 1,2-cyclic phosphate 5-phosphate + H2O <=> D-Ribose 1,5-bisphosphate (R10205, EC 3.1.4.55). Catalysed by phosphoribosyl 1,2-cyclic phosphate phosphodiesterase: phnP (BWG_3807).
- 2-Aminoethylphosphonate => 2-Acetamidoethylphosphonate. Acetyl-CoA + 2-Aminoethylphosphonate <=> 2-Acetamidoethylphosphonate + CoA (R11479, EC 2.3.1.280). Catalysed by (aminoalkyl)phosphonate N-acetyltransferase / [protein]-L-lysine N-acetyltransferase: phnO (BWG_3808).
